A KEGG organism pathway
Organism: Frigoribacterium sp. NBH87 (Prokaryotes > Bacteria > Actinomycetota > Frigoribacterium) (part 2 of 2)
Derived from the reference map by orthology, which does not show that the pathway is active here.

Further reactions:
- D-Gluconic acid <=> 6-Phospho-D-gluconate. ATP + D-Gluconic acid <=> ADP + 6-Phospho-D-gluconate (R01737, EC 2.7.1.12). Catalysed by gluconokinase: F1C15_03805, F1C15_05365.
- L-Aspartate 4-semialdehyde <=> (2S,4S)-4-Hydroxy-2,3,4,5-tetrahydrodipicolinate. L-Aspartate 4-semialdehyde + Pyruvate <=> (2S,4S)-4-Hydroxy-2,3,4,5-tetrahydrodipicolinate + H2O (R10147, EC 4.3.3.7). Catalysed by 4-hydroxy-tetrahydrodipicolinate synthase: dapA (F1C15_03475).
- L-2,4-Diaminobutanoate <=> 1,3-Diaminopropane. L-2,4-Diaminobutanoate <=> 1,3-Diaminopropane + CO2 (R07650, EC 4.1.1.86). Catalysed by L-2,4-diaminobutyrate decarboxylase: F1C15_12530.
- 3-Oxopimeloyl-CoA <=> Glutaryl-CoA. 3-Oxopimeloyl-CoA + CoA <=> Glutaryl-CoA + Acetyl-CoA (R05586, EC 2.3.1.16). Catalysed by acetyl-CoA acyltransferase: F1C15_01400.
- Urate <=> 5-Hydroxyisourate. Urate + Oxygen + H2O <=> 5-Hydroxyisourate + Hydrogen peroxide (R02106, EC 1.7.3.3). Catalysed by urate oxidase: pucL (F1C15_05910).
- 5-Hydroxyisourate <=> 5-Hydroxy-2-oxo-4-ureido-2,5-dihydro-1H-imidazole-5-carboxylate. 5-Hydroxyisourate + H2O <=> 5-Hydroxy-2-oxo-4-ureido-2,5-dihydro-1H-imidazole-5-carboxylate (R06601, EC 3.5.2.17). Catalysed by 5-hydroxyisourate hydrolase: uraH (F1C15_05920).
- 5-Hydroxy-2-oxo-4-ureido-2,5-dihydro-1H-imidazole-5-carboxylate <=> (S)-Allantoin. 5-Hydroxy-2-oxo-4-ureido-2,5-dihydro-1H-imidazole-5-carboxylate <=> (S)-Allantoin + CO2 (R06604, EC 4.1.1.97). Catalysed by 2-oxo-4-hydroxy-4-carboxy-5-ureidoimidazoline decarboxylase: uraD (F1C15_05925).
- (S)-Allantoin <=> Allantoate. (S)-Allantoin + H2O <=> Allantoate (R02425, EC 3.5.2.5). Catalysed by allantoinase: allB (F1C15_05870).
- Ammonia <=> L-Glutamine. ATP + L-Glutamate + Ammonia <=> ADP + Orthophosphate + L-Glutamine (R00253, EC 6.3.1.2). Catalysed by glutamine synthetase: F1C15_01250, glnA (F1C15_01275).
- Allantoate <=> (S)-Ureidoglycine. Allantoate + H2O <=> (S)-Ureidoglycine + Ammonia + CO2 (R02423, EC 3.5.3.9). Catalysed by allantoate deiminase: F1C15_05885.
- 1,3,7-Trimethyluric acid <=> 3,6,8-Trimethylallantoin. 1,3,7-Trimethyluric acid + Oxygen + 2 H2O <=> 3,6,8-Trimethylallantoin + CO2 + Hydrogen peroxide (R07981, EC 1.7.3.3). Catalysed by urate oxidase: pucL.
- Acrylic acid <=> Acrylamide. Acrylic acid + Ammonia <=> Acrylamide + H2O (R05551, EC 3.5.1.4). Catalysed by amidase: F1C15_05900, F1C15_11030, F1C15_12260, F1C15_15245.
- O-Succinyl-L-homoserine + Hydrogen sulfide <=> L-Homocysteine + Succinate (R01288, EC 2.5.1.48). Catalysed by cystathionine gamma-synthase: F1C15_13580.
- Thiosulfate <=> Sulfite. Thiosulfate + Cyanide ion <=> Sulfite + Thiocyanate (R01931, EC 2.8.1.1). Catalysed by thiosulfate/3-mercaptopyruvate sulfurtransferase: F1C15_01430, F1C15_05560, F1C15_05790.
- D-Glucose 1-phosphate <=> UDP-glucose. UTP + D-Glucose 1-phosphate <=> Diphosphate + UDP-glucose (R00289, EC 2.7.7.9). Catalysed by UTP--glucose-1-phosphate uridylyltransferase: galU (F1C15_05755).
- UDP-glucose <=> UDP-glucuronate. UDP-glucose + H2O + 2 NAD+ <=> UDP-glucuronate + 2 NADH + 2 H+ (R00286, EC 1.1.1.22). Catalysed by UDPglucose 6-dehydrogenase: F1C15_01270, F1C15_05150, F1C15_14065.
- O-Phospho-L-serine <=> L-Serine. O-Phospho-L-serine + H2O <=> L-Serine + Orthophosphate (R00582, EC 3.1.3.3). Catalysed by phosphoserine phosphatase: serB (F1C15_02045).
- Ethanol <=> Acetaldehyde. Ethanol + NADP+ <=> Acetaldehyde + NADPH + H+ (R00746, EC 1.1.1.2). Catalysed by alcohol dehydrogenase (NADP+): F1C15_01140, F1C15_02795, F1C15_06455.
- Ethanol <=> Acetaldehyde. Ethanol + NAD+ <=> Acetaldehyde + NADH + H+ (R00754, EC 1.1.1.1). Catalysed by alcohol dehydrogenase, propanol-preferring: F1C15_02750.
- D-Fructose 1-phosphate <=> Glycerone phosphate. D-Fructose 1-phosphate <=> Glycerone phosphate + D-Glyceraldehyde (R02568, EC 4.1.2.13). Catalysed by fructose-bisphosphate aldolase, class II: fbaA.
- alpha-D-Glucose <=> beta-D-Glucose (R01602, EC 5.1.3.3). Catalysed by aldose 1-epimerase: F1C15_06665, F1C15_12785.
- beta-D-Glucose <=> beta-D-Glucose 6-phosphate. ATP + beta-D-Glucose <=> ADP + beta-D-Glucose 6-phosphate (R01600, EC 2.7.1.2). Catalysed by glucokinase: F1C15_06450; glucokinase: F1C15_02565.
- beta-D-Glucose <=> beta-D-Glucose 6-phosphate. Polyphosphate + beta-D-Glucose <=> Polyphosphate + beta-D-Glucose 6-phosphate (R02187, EC 2.7.1.63). Catalysed by polyphosphate glucokinase: F1C15_01235.
- alpha-D-Glucose <=> alpha-D-Glucose 6-phosphate. ATP + alpha-D-Glucose <=> ADP + alpha-D-Glucose 6-phosphate (R01786, EC 2.7.1.2). Catalysed by glucokinase: F1C15_06450; glucokinase: F1C15_02565.
- alpha-D-Glucose <=> alpha-D-Glucose 6-phosphate. Polyphosphate + alpha-D-Glucose <=> Polyphosphate + alpha-D-Glucose 6-phosphate (R02189, EC 2.7.1.63). Catalysed by polyphosphate glucokinase: F1C15_01235.
- D-Glucose 1-phosphate <=> alpha-D-Glucose 6-phosphate (R00959, EC 5.4.2.2). Catalysed by phosphoglucomutase: F1C15_11285.
- myo-Inositol <=> 2,4,6/3,5-Pentahydroxycyclohexanone. myo-Inositol + NAD+ <=> 2,4,6/3,5-Pentahydroxycyclohexanone + NADH + H+ (R01183, EC 1.1.1.18). Catalysed by myo-inositol 2-dehydrogenase / D-chiro-inositol 1-dehydrogenase: F1C15_06190.
- 2,4,6/3,5-Pentahydroxycyclohexanone <=> 3D-3,5/4-Trihydroxycyclohexane-1,2-dione. 2,4,6/3,5-Pentahydroxycyclohexanone <=> 3D-3,5/4-Trihydroxycyclohexane-1,2-dione + H2O (R02782, EC 4.2.1.44). Catalysed by inosose dehydratase: F1C15_06195.
- 3D-3,5/4-Trihydroxycyclohexane-1,2-dione <=> 5-Deoxy-D-glucuronate. 3D-3,5/4-Trihydroxycyclohexane-1,2-dione + H2O <=> 5-Deoxy-D-glucuronate (R08603, EC 3.7.1.22). Catalysed by 3D-(3,5/4)-trihydroxycyclohexane-1,2-dione acylhydrolase (decyclizing): iolD (F1C15_06200).
- 5-Deoxy-D-glucuronate <=> 2-Deoxy-5-keto-D-gluconic acid (R08503, EC 5.3.1.30). Catalysed by 5-deoxy-glucuronate isomerase: iolB (F1C15_06205).
- 2-Deoxy-5-keto-D-gluconic acid <=> 2-Deoxy-5-keto-D-gluconic acid 6-phosphate. 2-Deoxy-5-keto-D-gluconic acid + ATP <=> 2-Deoxy-5-keto-D-gluconic acid 6-phosphate + ADP (R05661, EC 2.7.1.92). Catalysed by 5-dehydro-2-deoxygluconokinase: iolC (F1C15_06220).
- Benzoyl phosphate <=> Benzoate. Benzoyl phosphate + H2O <=> Benzoate + Orthophosphate (R01421, EC 3.6.1.7). Catalysed by acylphosphatase: F1C15_13070.
- Pyridoxine <=> Pyridoxal. Pyridoxine + NADP+ <=> Pyridoxal + NADPH + H+ (R01708, EC 1.1.1.65). Catalysed by pyridoxine 4-dehydrogenase: F1C15_00275.
- Pyridoxamine <=> Pyridoxal. Pyridoxamine + H2O + Oxygen <=> Pyridoxal + Ammonia + Hydrogen peroxide (R01710, EC 1.4.3.5). Catalysed by pyridoxamine 5'-phosphate oxidase: F1C15_05860, F1C15_15360.
- Pyridoxine <=> Pyridoxal. Pyridoxine + Oxygen <=> Pyridoxal + Hydrogen peroxide (R01711, EC 1.4.3.5). Catalysed by pyridoxamine 5'-phosphate oxidase: F1C15_05860, F1C15_15360.
- L-Homoserine <=> O-Phospho-L-homoserine. ATP + L-Homoserine <=> ADP + O-Phospho-L-homoserine (R01771, EC 2.7.1.39). Catalysed by homoserine kinase: F1C15_15400.
- O-Phospho-L-homoserine <=> L-Threonine. O-Phospho-L-homoserine + H2O <=> L-Threonine + Orthophosphate (R01466, EC 4.2.3.1). Catalysed by threonine synthase: F1C15_15395.
- L-Threonine <=> Glycine. L-Threonine <=> Glycine + Acetaldehyde (R00751, EC 4.1.2.48). Catalysed by threonine aldolase: F1C15_10345.
- L-Homoserine <=> L-Aspartate 4-semialdehyde. L-Homoserine + NAD+ <=> L-Aspartate 4-semialdehyde + NADH + H+ (R01773, EC 1.1.1.3). Catalysed by homoserine dehydrogenase: F1C15_15390.
- L-Homoserine <=> L-Aspartate 4-semialdehyde. L-Homoserine + NADP+ <=> L-Aspartate 4-semialdehyde + NADPH + H+ (R01775, EC 1.1.1.3). Catalysed by homoserine dehydrogenase: F1C15_15390.
- L-Homoserine <=> O-Succinyl-L-homoserine. Succinyl-CoA + L-Homoserine <=> CoA + O-Succinyl-L-homoserine (R01777, EC 2.3.1.46). Catalysed by homoserine O-acetyltransferase/O-succinyltransferase: F1C15_15155.
- L-Rhamnose <=> L-Rhamnulose (R02437, EC 5.3.1.14). Catalysed by L-rhamnose isomerase / sugar isomerase: rhaI (F1C15_01095).
- L-Rhamnulose <=> L-Rhamnulose 1-phosphate. ATP + L-Rhamnulose <=> ADP + L-Rhamnulose 1-phosphate (R03014, EC 2.7.1.5). Catalysed by rhamnulokinase: F1C15_01105.
- N-Succinyl-LL-2,6-diaminoheptanedioate <=> LL-2,6-Diaminoheptanedioate. N-Succinyl-LL-2,6-diaminoheptanedioate + H2O <=> Succinate + LL-2,6-Diaminoheptanedioate (R02734, EC 3.5.1.18). Catalysed by succinyl-diaminopimelate desuccinylase: F1C15_04885.
- LL-2,6-Diaminoheptanedioate <=> meso-2,6-Diaminoheptanedioate (R02735, EC 5.1.1.7). Catalysed by diaminopimelate epimerase: F1C15_03405.
- meso-2,6-Diaminoheptanedioate <=> L-Lysine. meso-2,6-Diaminoheptanedioate <=> L-Lysine + CO2 (R00451, EC 4.1.1.20). Catalysed by diaminopimelate decarboxylase: F1C15_15385.
- D-Fructose <=> D-Fructose 1-phosphate. Protein N(pi)-phospho-L-histidine + D-Fructose <=> Protein histidine + D-Fructose 1-phosphate (R03232, EC 2.7.1.202). Catalysed by fructose PTS system EIIBC or EIIC component: F1C15_12300.
- 2-Carboxy-2,5-dihydro-5-oxofuran-2-acetate <=> 2-Oxo-2,3-dihydrofuran-5-acetate. 2-Carboxy-2,5-dihydro-5-oxofuran-2-acetate <=> 2-Oxo-2,3-dihydrofuran-5-acetate + CO2 (R03470, EC 4.1.1.44). Catalysed by 4-carboxymuconolactone decarboxylase: F1C15_03860.
- D-Allose 6-phosphate <=> D-Allulose 6-phosphate (R09030, EC 5.3.1.6). Catalysed by ribose 5-phosphate isomerase B: F1C15_04260, F1C15_12625.
- 7-Methyl-3-oxo-6-octenoyl-CoA <=> 5-Methylhex-4-enoyl-CoA + Acetyl-CoA. 7-Methyl-3-oxo-6-octenoyl-CoA + CoA <=> 5-Methylhex-4-enoyl-CoA + Acetyl-CoA (R08091, EC 2.3.1.16). Catalysed by acetyl-CoA acyltransferase: F1C15_01400.
- 3-Hydroxy-5-methylhex-4-enoyl-CoA <=> 5-Methyl-3-oxo-4-hexenoyl-CoA. 3-Hydroxy-5-methylhex-4-enoyl-CoA + NAD+ <=> 5-Methyl-3-oxo-4-hexenoyl-CoA + NADH + H+ (R08094, EC 1.1.1.35). Catalysed by 3-hydroxyacyl-CoA dehydrogenase: F1C15_08210.
- 5-Methyl-3-oxo-4-hexenoyl-CoA <=> 3-Methylcrotonyl-CoA. 5-Methyl-3-oxo-4-hexenoyl-CoA + CoA <=> 3-Methylcrotonyl-CoA + Acetyl-CoA (R08095, EC 2.3.1.16). Catalysed by acetyl-CoA acyltransferase: F1C15_01400.
- O-Phospho-L-serine <=> 3-Phosphonooxypyruvate. O-Phospho-L-serine + 2-Oxoglutarate <=> 3-Phosphonooxypyruvate + L-Glutamate (R04173, EC 2.6.1.52). Catalysed by phosphoserine aminotransferase: F1C15_06250.
- 2,3,4,5-Tetrahydrodipicolinate <=> (2S,4S)-4-Hydroxy-2,3,4,5-tetrahydrodipicolinate. 2,3,4,5-Tetrahydrodipicolinate + NAD+ + H2O <=> (2S,4S)-4-Hydroxy-2,3,4,5-tetrahydrodipicolinate + NADH + H+ (R04198, EC 1.17.1.8). Catalysed by 4-hydroxy-tetrahydrodipicolinate reductase: F1C15_03495.
- 2,3,4,5-Tetrahydrodipicolinate <=> (2S,4S)-4-Hydroxy-2,3,4,5-tetrahydrodipicolinate. 2,3,4,5-Tetrahydrodipicolinate + NADP+ + H2O <=> (2S,4S)-4-Hydroxy-2,3,4,5-tetrahydrodipicolinate + NADPH + H+ (R04199, EC 1.17.1.8). Catalysed by 4-hydroxy-tetrahydrodipicolinate reductase: F1C15_03495.
- 2,3,4,5-Tetrahydrodipicolinate <=> N-Succinyl-2-L-amino-6-oxoheptanedioate. Succinyl-CoA + 2,3,4,5-Tetrahydrodipicolinate + H2O <=> CoA + N-Succinyl-2-L-amino-6-oxoheptanedioate (R04365, EC 2.3.1.117). Catalysed by 2,3,4,5-tetrahydropyridine-2,6-dicarboxylate N-succinyltransferase: dapD (F1C15_04890).
- N-Succinyl-LL-2,6-diaminoheptanedioate <=> N-Succinyl-2-L-amino-6-oxoheptanedioate. N-Succinyl-LL-2,6-diaminoheptanedioate + 2-Oxoglutarate <=> N-Succinyl-2-L-amino-6-oxoheptanedioate + L-Glutamate (R04475, EC 2.6.1.17). Catalysed by acetylornithine/N-succinyldiaminopimelate aminotransferase: F1C15_03285; N-succinyldiaminopimelate aminotransferase: F1C15_04735.
- 3-Sulfocatechol <=> 2-Hydroxymuconate. 3-Sulfocatechol + Oxygen + H2O <=> 2-Hydroxymuconate + Sulfite (R07795, EC 1.13.11.2). Catalysed by catechol 2,3-dioxygenase: F1C15_10700.
- 1,2-Dichloroethane <=> 2-Chloroethanol. 1,2-Dichloroethane + H2O <=> 2-Chloroethanol + Hydrochloric acid (R05284, EC 3.8.1.5). Catalysed by haloalkane dehalogenase: F1C15_03720.
- trans-1,3-Dichloropropene <=> trans-3-Chloro-2-propene-1-ol. trans-1,3-Dichloropropene + H2O <=> trans-3-Chloro-2-propene-1-ol + Hydrochloric acid (R05367, EC 3.8.1.5). Catalysed by haloalkane dehalogenase: F1C15_03720.
- trans-3-Chloro-2-propene-1-ol <=> trans-3-Chloroallyl aldehyde. trans-3-Chloro-2-propene-1-ol + NAD+ <=> trans-3-Chloroallyl aldehyde + NADH + H+ (R05233, EC 1.1.1.1). Catalysed by alcohol dehydrogenase, propanol-preferring: F1C15_02750.
- cis-1,3-Dichloropropene <=> cis-3-Chloro-2-propene-1-ol. cis-1,3-Dichloropropene + H2O <=> cis-3-Chloro-2-propene-1-ol + Hydrochloric acid (R05368, EC 3.8.1.5). Catalysed by haloalkane dehalogenase: F1C15_03720.
- cis-3-Chloro-2-propene-1-ol <=> cis-3-Chloroallyl aldehyde. cis-3-Chloro-2-propene-1-ol + NAD+ <=> cis-3-Chloroallyl aldehyde + NADH + H+ (R05234, EC 1.1.1.1). Catalysed by alcohol dehydrogenase, propanol-preferring: F1C15_02750.
- 1,3,4,6-Tetrachloro-1,4-cyclohexadiene <=> 2,4,5-Trichloro-2,5-cyclohexadiene-1-ol. 1,3,4,6-Tetrachloro-1,4-cyclohexadiene + H2O <=> 2,4,5-Trichloro-2,5-cyclohexadiene-1-ol + Hydrochloric acid (R05369, EC 3.8.1.5). Catalysed by haloalkane dehalogenase: F1C15_03720.
- 2,4,5-Trichloro-2,5-cyclohexadiene-1-ol <=> 2,5-Dichloro-2,5-cyclohexadiene-1,4-diol. 2,4,5-Trichloro-2,5-cyclohexadiene-1-ol + H2O <=> 2,5-Dichloro-2,5-cyclohexadiene-1,4-diol + Hydrochloric acid (R05370, EC 3.8.1.5). Catalysed by haloalkane dehalogenase: F1C15_03720.
- 3-Vinylcatechol <=> 2-Hydroxy-6-oxoocta-2,4,7-trienoate. 3-Vinylcatechol + Oxygen <=> 2-Hydroxy-6-oxoocta-2,4,7-trienoate (R05404, EC 1.13.11.2). Catalysed by catechol 2,3-dioxygenase: F1C15_10700.
- Benzoylacetyl-CoA <=> Benzoyl-CoA. Benzoylacetyl-CoA + CoA <=> Benzoyl-CoA + Acetyl-CoA (R05506, EC 2.3.1.16). Catalysed by acetyl-CoA acyltransferase: F1C15_01400.
- Phenylpropanoate <=> cis-3-(Carboxy-ethyl)-3,5-cyclo-hexadiene-1,2-diol. Phenylpropanoate + Oxygen + NADH + H+ <=> cis-3-(Carboxy-ethyl)-3,5-cyclo-hexadiene-1,2-diol + NAD+ (R06782, EC 1.14.12.19). Catalysed by 3-phenylpropionate/trans-cinnamate dioxygenase ferredoxin reductase component: F1C15_03735; 3-phenylpropionate/trans-cinnamate dioxygenase ferredoxin component: F1C15_02000.
- 4-Chlorocatechol <=> 5-Chloro-2-hydroxymuconic semialdehyde. 4-Chlorocatechol + Oxygen <=> 5-Chloro-2-hydroxymuconic semialdehyde (R05406, EC 1.13.11.2). Catalysed by catechol 2,3-dioxygenase: F1C15_10700.
- D-Mannonate <=> 2-Dehydro-3-deoxy-D-gluconate. D-Mannonate <=> 2-Dehydro-3-deoxy-D-gluconate + H2O (R05606, EC 4.2.1.8). Catalysed by mannonate dehydratase: F1C15_02660.
- 1-Hydroxymethylnaphthalene <=> 1-Naphthaldehyde. 1-Hydroxymethylnaphthalene + NAD+ <=> 1-Naphthaldehyde + NADH + H+ (R06917, EC 1.1.1.1). Catalysed by alcohol dehydrogenase, propanol-preferring: F1C15_02750.
- (2-Naphthyl)methanol <=> 2-Naphthaldehyde. (2-Naphthyl)methanol + NAD+ <=> 2-Naphthaldehyde + NADH + H+ (R06927, EC 1.1.1.1). Catalysed by alcohol dehydrogenase, propanol-preferring: F1C15_02750.
- 2-Phenylacetamide <=> Phenylacetic acid. 2-Phenylacetamide + H2O <=> Phenylacetic acid + Ammonia (R02540, EC 3.5.1.4). Catalysed by amidase: F1C15_05900, F1C15_11030, F1C15_12260, F1C15_15245.
- beta-1,2,3,4,5,6-Hexachlorocyclohexane <=> beta-2,3,4,5,6-Pentachlorocyclohexanol. beta-1,2,3,4,5,6-Hexachlorocyclohexane + H2O <=> beta-2,3,4,5,6-Pentachlorocyclohexanol + Hydrochloric acid (R07669, EC 3.8.1.5). Catalysed by haloalkane dehalogenase: F1C15_03720.
- beta-2,3,4,5,6-Pentachlorocyclohexanol <=> beta-2,3,5,6-Tetrachloro-1,4-cyclohexanediol. beta-2,3,4,5,6-Pentachlorocyclohexanol + H2O <=> beta-2,3,5,6-Tetrachloro-1,4-cyclohexanediol + Hydrochloric acid (R07670, EC 3.8.1.5). Catalysed by haloalkane dehalogenase: F1C15_03720.
- Thiobenzamide <=> Thiobenzamide S-oxide. Thiobenzamide + Oxygen + NADPH + H+ <=> Thiobenzamide S-oxide + NADP+ + H2O (R07836, EC 1.14.13.-). Catalysed by monooxygenase: F1C15_08205.
- Thiobenzamide S-oxide <=> Thiobenzamide S,S-dioxide. Thiobenzamide S-oxide + NADPH + H+ + Oxygen <=> Thiobenzamide S,S-dioxide + NADP+ + H2O (R07837, EC 1.14.13.-). Catalysed by monooxygenase: F1C15_08205.
- Benzamide <=> Benzoate. Benzamide + H2O <=> Benzoate + Ammonia (R05590, EC 3.5.1.4). Catalysed by amidase: F1C15_05900, F1C15_11030, F1C15_12260, F1C15_15245.
- Trinitrotoluene <=> 4-Hydroxylamino-2,6-dinitrotoluene. Trinitrotoluene + 2 NADPH + 2 H+ <=> 4-Hydroxylamino-2,6-dinitrotoluene + 2 NADP+ + H2O (R08014, EC 1.-.-.-). Catalysed by N-ethylmaleimide reductase: F1C15_11135.
- Trinitrotoluene <=> 4-Hydroxylamino-2,6-dinitrotoluene. Trinitrotoluene + 2 NADH + 2 H+ <=> 4-Hydroxylamino-2,6-dinitrotoluene + 2 NAD+ + H2O (R08017, EC 1.-.-.-). Catalysed by N-ethylmaleimide reductase: F1C15_11135.
- Trinitrotoluene <=> 2-Hydroxylamino-4,6-dinitrotoluene. Trinitrotoluene + 2 NADH + 2 H+ <=> 2-Hydroxylamino-4,6-dinitrotoluene + 2 NAD+ + H2O (R08042, EC 1.-.-.-). Catalysed by N-ethylmaleimide reductase: F1C15_11135.
- 1D-chiro-Inositol <=> 1-Keto-D-chiro-inositol. 1D-chiro-Inositol + NAD+ <=> 1-Keto-D-chiro-inositol + NADH + H+ (R09951, EC 1.1.1.369). Catalysed by myo-inositol 2-dehydrogenase / D-chiro-inositol 1-dehydrogenase: F1C15_06190.
- Methanesulfonic acid <=> Sulfite. Methanesulfonic acid + Reduced FMN + Oxygen <=> FMN + Sulfite + H2O + Formaldehyde (R10206, EC 1.14.14.34, 1.14.14.5). Catalysed by FMN reductase: F1C15_00620, msuE (F1C15_05645).
- 3,24-Dioxocholest-4-en-26-oyl-CoA <=> 3-Oxochol-4-en-24-oyl-CoA. 3,24-Dioxocholest-4-en-26-oyl-CoA + CoA <=> 3-Oxochol-4-en-24-oyl-CoA + Propanoyl-CoA (R13467, EC 2.3.1.16). Catalysed by acetyl-CoA acyltransferase: F1C15_01400.
- 3,22-Dioxochol-4-en-24-oyl-CoA <=> 3-Oxopregnene-20-carboxyl-CoA. 3,22-Dioxochol-4-en-24-oyl-CoA + CoA <=> 3-Oxopregnene-20-carboxyl-CoA + Acetyl-CoA (R13471, EC 2.3.1.16). Catalysed by acetyl-CoA acyltransferase: F1C15_01400.
- 3-[(3aS,4S,5R,7aS)-5-Hydroxy-7a-methyl-1-oxooctahydro-1H-inden-4-yl]-3-oxopropanoyl-CoA <=> (3aS,4S,5R,7aS)-5-Hydroxy-7a-methyl-1-oxooctahydro-1H-indene-4-carboxyl-CoA + Acetyl-CoA. 3-[(3aS,4S,5R,7aS)-5-Hydroxy-7a-methyl-1-oxooctahydro-1H-inden-4-yl]-3-oxopropanoyl-CoA + CoA <=> (3aS,4S,5R,7aS)-5-Hydroxy-7a-methyl-1-oxooctahydro-1H-indene-4-carboxyl-CoA + Acetyl-CoA (R13479, EC 2.3.1.16). Catalysed by acetyl-CoA acyltransferase: F1C15_01400.
- 9-Carboxy-6-methyl-3,7-dioxononanoyl-CoA <=> 7-Carboxy-4-methyl-5-oxoheptanoyl-CoA. 9-Carboxy-6-methyl-3,7-dioxononanoyl-CoA + CoA <=> 7-Carboxy-4-methyl-5-oxoheptanoyl-CoA + Acetyl-CoA (R13483, EC 2.3.1.16). Catalysed by acetyl-CoA acyltransferase: F1C15_01400.

Other genes on the map:
- F1C15_08325: fucose-binding protein [K02431; EC 5.1.3.29]

This pathway is Microbial metabolism in diverse environments - Frigoribacterium sp. NBH87.
KEGG pathway frn01120

Modules complete in this genome:
- Formaldehyde assimilation, ribulose monophosphate pathway (M00345)
- Pentose phosphate pathway (Pentose phosphate cycle) (M00004)
- Pentose phosphate pathway, oxidative phase, glucose-6P => ribulose-5P (M00006)
- Pentose phosphate pathway, non-oxidative phase, fructose-6P => ribose-5P (M00007)
- Phosphate acetyltransferase-acetate kinase pathway, acetyl-CoA => acetate (M00579)
- Methylcitrate cycle (M00982)
